Cardiolipin Biosynthesis CL(i-12:0/i-12:0/21:0/a-25:0) (SMP0554089)

Organism: Bos taurus
Category: Metabolite Pathway / Metabolic
Propagated by homology from SMP0375990

Description
Cardiolipin (CL) is an important component of the inner mitochondrial membrane where it constitutes about 20% of the total lipid composition. It is essential for the optimal function of numerous enzymes that are involved in mitochondrial energy metabolism (Wikipedia). Cardiolipin biosynthesis occurs mainly in the mitochondria, but there also exists an alternative synthesis route for CDP-diacylglycerol that takes place in the endoplasmic reticulum. This second route may supplement this pathway. All membrane-localized enzymes are coloured dark green in the image. First, dihydroxyacetone phosphate (or glycerone phosphate) from glycolysis is used by the cytosolic enzyme glycerol-3-phosphate dehydrogenase [NAD(+)] to synthesize sn-glycerol 3-phosphate. Second, the mitochondrial outer membrane enzyme glycerol-3-phosphate acyltransferase esterifies an acyl-group to the sn-1 position of sn-glycerol 3-phosphate to form 1-acyl-sn-glycerol 3-phosphate (lysophosphatidic acid or LPA). Third, the enzyme 1-acyl-sn-glycerol-3-phosphate acyltransferase converts LPA into phosphatidic acid (PA or 1,2-diacyl-sn-glycerol 3-phosphate) by esterifying an acyl-group to the sn-2 position of the glycerol backbone. PA is then transferred to the inner mitochondrial membrane to continue cardiolipin synthesis. Fourth, magnesium-dependent phosphatidate cytidylyltransferase catalyzes the conversion of PA into CDP-diacylglycerol. Fifth, CDP-diacylglycerol--glycerol-3-phosphate 3-phosphatidyltransferase synthesizes phosphatidylglycerophosphate (PGP). Sixth, phosphatidylglycerophosphatase and protein-tyrosine phosphatase dephosphorylates PGP to form phosphatidylglycerol (PG). Last, cardiolipin synthase catalyzes the synthesis of cardiolipin by transferring a phosphatidyl group from a second CDP-diacylglycerol to PG. It requires a divalent metal cation cofactor.

Reactions among these elements
1. Dihydroxyacetone phosphate + NADH => Glycerol 3-phosphate + NAD; enzyme: Glycerol-3-phosphate dehydrogenase [NAD(+)], cytoplasmic (GPD1)
2. Isododecanoyl-CoA + Glycerol 3-phosphate => Coenzyme A + LysoPA(i-12:0/0:0); enzyme: Glycerol-3-phosphate acyltransferase
3. LysoPA(i-12:0/0:0) + Isododecanoyl-CoA => PA(i-12:0/i-12:0) + Coenzyme A; enzyme: 1-Acyl-sn-glycerol-3-phosphate acyltransferase epsilon
4. Cytidine triphosphate + PA(i-12:0/i-12:0) => Pyrophosphate + CDP-DG(i-12:0/i-12:0); enzyme: Phosphatidate cytidylyltransferase 2
5. CDP-DG(i-12:0/i-12:0) + Glycerol 3-phosphate => PGP(i-12:0/i-12:0) + Cytidine monophosphate; enzyme: CDP-diacylglycerol--glycerol-3-phosphate 3-phosphatidyltransferase, mitochondrial

Proteins
Glycerol-3-phosphate dehydrogenase [NAD(+)], cytoplasmic (GPD1, Q5EA88); Glycerol-3-phosphate dehydrogenase [NAD(+)], cytoplasmic (GPD1, Q2HJE6); Phosphatidate cytidylyltransferase 2 (CDS2, A0JNC1); CDP-diacylglycerol--glycerol-3-phosphate 3-phosphatidyltransferase, mitochondrial (PGS1, Q2KJ28); Glycerol-3-phosphate acyltransferase; 1-Acyl-sn-glycerol-3-phosphate acyltransferase epsilon; Phosphatidylglycerophosphatase and protein-tyrosine phosphatase 1; Cardiolipin synthase

Genes in the diagram
GPAM, AGPAT4, PTPMT1, CRLS1

Metabolites
CDP-DG(i-12:0/i-12:0); Coenzyme A; Cytidine monophosphate; Cytidine triphosphate; Dihydroxyacetone phosphate; Glycerol 3-phosphate; Hydrogen Ion; Isododecanoyl-CoA; LysoPA(i-12:0/0:0); NAD; NADH; PA(i-12:0/i-12:0); PG(16:0/16:0); PGP(i-12:0/i-12:0); Phosphate; Pyrophosphate; Water

References
PMID 16305752, PMID 16276094, PMID 19393038